sma_target_model_sco (kaist-sbml/gem): Pentose Phosphate Pathway
Organism: an organism or community that the file does not name
14 reactions and 25 genes.

1. 2-dehydro-3-deoxy-phosphogluconate aldolase, EC 4.1.2.14, 4.1.2.55
   2-Dehydro-3-deoxy-D-gluconate 6-phosphate -> Pyruvate + Glyceraldehyde 3-phosphate  (cytoplasm)
   Genes: SCO0852 or SAP1_RS30375 or SCO3495

2. transaldolase, EC 2.2.1.2
   Sedoheptulose 7-phosphate + Glyceraldehyde 3-phosphate <-> D-Fructose 6-phosphate + D-Erythrose 4-phosphate  (cytoplasm)
   Genes: SAP1_RS32570 or SAP1_RS09360

3. Sedoheptulose 1,7-bisphosphate D-glyceraldehyde-3-phosphate-lyase, EC 4.1.2, 4.1.2.13
   Sedoheptulose 1,7-bisphosphate <-> D-Erythrose 4-phosphate + Dihydroxyacetone phosphate  (cytoplasm)
   Genes: SAP1_RS23445

4. transketolase, EC 2.2.1.1
   D-Xylulose 5-phosphate + D-Erythrose 4-phosphate <-> D-Fructose 6-phosphate + Glyceraldehyde 3-phosphate  (cytoplasm)
   Genes: SAP1_RS09355 or SAP1_RS32575 or SAP1_RS09355 or SAP1_RS32575

5. transketolase, EC 2.2.1.1
   D-Xylulose 5-phosphate + alpha-D-Ribose 5-phosphate <-> Glyceraldehyde 3-phosphate + Sedoheptulose 7-phosphate  (cytoplasm)
   Genes: SAP1_RS09355 or SAP1_RS32575 or SAP1_RS09355 or SAP1_RS32575

6. phosphofructokinase (s7p), EC 2.7.1, 2.7.1.11
   Sedoheptulose 7-phosphate + ATP -> Sedoheptulose 1,7-bisphosphate + H+ + ADP  (cytoplasm)
   Genes: SAP1_RS14730 or SAP1_RS36685 or SAP1_RS31405 or SAP1_RS14730 or SAP1_RS36685 or SAP1_RS31405

7. glucose 1-dehydrogenase
   D-Glucose + NAD+ -> D-Glucono-1,5-lactone + NADH + H+  (cytoplasm)
   Genes: SAP1_RS18925 or SAP1_RS36100 or SAP1_RS10165 or SAP1_RS33310

8. glucose 6-phosphate dehydrogenase
   D-Glucose 6-phosphate + NADP+ -> 6-phospho-D-glucono-1,5-lactone + H+ + NADPH  (cytoplasm)
   Genes: SAP1_RS32565 or SAP1_RS09365

9. 6-phosphogluconolactonase, EC 3.1.1.31
   6-phospho-D-glucono-1,5-lactone + H2O -> H+ + 6-Phospho-D-gluconate  (cytoplasm)
   Genes: SAP1_RS32555

10. phosphogluconate dehydrogenase (NADP), EC 1.1.1.351, 1.1.1.44
   6-Phospho-D-gluconate + NADP+ -> CO2 + NADPH + D-Ribulose 5-phosphate  (cytoplasm)
   Genes: SAP1_RS22395 or SAP1_RS37340 or SAP1_RS09380 or SAP1_RS22395 or SAP1_RS37340 or SAP1_RS09380 Closed in the default model.

11. ribulose 5-phosphate 3-epimerase, EC 5.1.3.1
   D-Ribulose 5-phosphate <-> D-Xylulose 5-phosphate  (cytoplasm)
   Genes: SAP1_RS35455

12. phosphoketolase
   D-Xylulose 5-phosphate + Phosphate -> Acetyl phosphate + Glyceraldehyde 3-phosphate + H2O  (cytoplasm)
   Genes: SAP1_RS06870

13. ribose-5-phosphate isomerase, EC 5.3.1.6
   alpha-D-Ribose 5-phosphate <-> D-Ribulose 5-phosphate  (cytoplasm)
   Genes: SCO0579 or SAP1_RS08235

14. phosphogluconate dehydrogenase (NAD)
   6-Phospho-D-gluconate + NAD+ -> D-Ribulose 5-phosphate + CO2 + NADH  (cytoplasm)
   Genes: SAP1_RS22395 or SAP1_RS37340 or SAP1_RS09380 or SAP1_RS22395 or SAP1_RS37340 or SAP1_RS09380

Genes: SCO0852, SAP1_RS30375, SCO3495, SAP1_RS23445, SAP1_RS18925, SAP1_RS36100, SAP1_RS10165, SAP1_RS33310, SAP1_RS32565, SAP1_RS09365, SAP1_RS22395, SAP1_RS37340, SAP1_RS09380, SAP1_RS14730, SAP1_RS36685, SAP1_RS31405, SAP1_RS32555, SAP1_RS06870, SAP1_RS35455, SCO0579, SAP1_RS08235, SAP1_RS32570, SAP1_RS09360, SAP1_RS09355, SAP1_RS32575